Reactions with no subsystem in Bifidobacterium angulatum (part 1 of 2)
Subsystem of 1683.0 (lanl/friendlyNets), a genome-scale metabolic model of Bifidobacterium angulatum. It holds 183 reactions and 152 genes.

- fa6 + ATP + CoA -> AMP + fa6coa + PPi in the cytosol. FACOAL160(ISO) (EC 6.2.1.3), encoded by AMK58041.1 or AMK58059.1 or AMK58145.1 or AMK57573.1.
- -> DNA replication in the cytosol. DNA replication, encoded by AMK58432.1 or AMK57103.1 or (AMK57607.1 and AMK57372.1 and (AMK57686.1 or AMK57435.1) and AMK57874.1 and AMK57376.1 and AMK57786.1 and AMK58094.1 and AMK57377.1 and AMK57373.1 and AMK57609.1 and AMK57197.1).
- 0.00719528 Siroheme + 0.00719528 Calomide + 0.0251172 Phosphatidylglycerol dioctadecanoyl + 0.00309563 Stearoyllipoteichoic acid (n=24), linked, unsubstituted + 0.00719528 Sulfate + 0.00309563 Stearoyllipoteichoic acid (n=24), linked, glucose substituted + 0.0251172 phosphatidylethanolamine dioctadecanoyl + 0.00719528 Heme + 0.00719528 Putrescine + 0.0251172 Stearoylcardiolipin (B. subtilis) + 0.00719528 Spermidine + 0.00309563 Stearoyllipoteichoic acid (n=24), linked, N-acetyl-D-glucosamine + 0.00309563 tcam + 0.00719528 Ca2+ + 0.00309563 Stearoyllipoteichoic acid (n=24), linked, D-alanine substituted + 0.00719528 2-Demethylmenaquinone 8 + 0.0116907 dGTP + 0.00719528 S-Adenosyl-L-methionine + 0.409331 Glycine + 0.176189 L-Phenylalanine + RNA transcription + Protein biosynthesis + 0.161028 L-Proline + 0.00719528 Mn2+ + 0.00719528 Tetrahydrofolate + 0.00719528 FAD + 0.0544956 L-Tryptophan + 0.0151845 TTP + 0.0424026 GTP + 0.00309563 glycerol teichoic acid (n=45), linked, unsubstituted + 0.11104 L-Tyrosine + 0.186842 L-Threonine + 0.267561 L-Alanine + 0.0261242 CTP + 0.261005 L-Glutamine + 41.2914 ATP + 0.00719528 NADP + 0.056954 L-Cysteine + 0.00719528 Fe2+ + 0.00719528 BIOT + 0.193398 L-Arginine + 0.34746 L-Leucine + 0.00719528 UDP-N-acetylglucosamine + 0.00719528 CoA + 0.00719528 ACP + 0.148326 L-Aspartate + 0.00719528 TPP + 0.00309563 glycerol teichoic acid (n=45), linked, D-ala substituted + 0.00719528 Mg + 0.00309563 Bactoprenyl diphosphate + 0.00719528 NAD + DNA replication + 0.261005 L-Glutamate + 0.00309563 Peptidoglycan polymer (n subunits) + 0.0151845 dATP + 0.00719528 FMN + 0.00719528 K+ + 0.216753 L-Serine + 0.00719528 GSH + 0.00719528 Zn2+ + 0.00719528 Menaquinone 8 + 0.307716 L-Valine + 0.148326 L-Asparagine + 41.257 H+ + 0.0819482 L-Histidine + 0.113498 L-Methionine + 0.00719528 Cl- + 0.0116907 dCTP + 0.00719528 Riboflavin + 0.270429 L-Isoleucine + 0.0282247 UTP + 0.00719528 5-Methyltetrahydrofolate + 0.00719528 fe3 + 0.323695 L-Lysine + 0.00719528 10-Formyltetrahydrofolate + 0.00309563 glycerol teichoic acid (n=45), linked, glucose substituted + 0.00719528 Ubiquinone-8 + 0.00719528 Co2+ + 0.00719528 Cu2+ + 0.00719528 Pyridoxal phosphate -> 0.00719528 Cobinamide + 0.00719528 Dimethylbenzimidazole + Biomass + 41.2498 Phosphate + 0.00719528 apo-ACP + 41.257 ADP + 0.0123825 Peptidoglycan polymer (n-1 subunits) + 45.354 H2O + 0.184897 PPi in the cytosol. biomass, no gene assigned.
- Prenol-45n teichoic acid-glucose substituted + Peptidoglycan polymer (n-1 subunits) <-> glycerol teichoic acid (n=45), linked, glucose substituted + H+ + Undecaprenylphosphate in the cytosol. Teichoic acid (glucose substituted) export (EC 3.6.3.40), encoded by AMK58186.1.
- Prenol-45n teichoic acid + Peptidoglycan polymer (n-1 subunits) <-> glycerol teichoic acid (n=45), linked, unsubstituted + H+ + Undecaprenylphosphate in the cytosol. Teichoic acid (unsubstituted) export (EC 3.6.3.40), encoded by AMK58186.1.
- Prenol-45n teichoic acid-alanine substituted + Peptidoglycan polymer (n-1 subunits) <-> glycerol teichoic acid (n=45), linked, D-ala substituted + H+ + Undecaprenylphosphate in the cytosol. Teichoic acid (D-alanine substituted) export (EC 3.6.3.40), encoded by AMK58186.1.
- Undecaprenyl-diphospho-N-acetylmuramoyl--N-acetylglucosamine-L-ala-D-glu-meso-2-6-diaminopimeloyl-D-ala-D-ala + Peptidoglycan polymer (n-1 subunits) <-> Bactoprenyl diphosphate + Peptidoglycan polymer (n subunits) in the cytosol. Peptidoglycan subunit synthesis, encoded by AMK57088.1 or AMK57190.1.
- gly-asp-L + H2O <-> Glycine + L-Aspartate in the cytosol. aminopeptidase (EC 3.4.13.18), encoded by AMK57802.1 or AMK57689.1.
- Gly-Phe + H2O <-> L-Phenylalanine + Glycine in the cytosol. Gly-Phe aminopeptidase (EC 3.4.11.2), encoded by AMK57802.1 or AMK57689.1.
- H2O + L-alanylglycine <-> L-Alanine + Glycine in the cytosol. aminopeptidase (EC 3.4.13.18), encoded by AMK57802.1 or AMK57689.1.
- Gly-Tyr + H2O <-> Glycine + L-Tyrosine in the cytosol. Gly-Try aminopeptidase (EC 3.4.11.2), encoded by AMK57802.1 or AMK57689.1.
- Gly-Gln + H2O <-> Glycine + L-Glutamine in the cytosol. aminopeptidase (EC 3.4.13.18), encoded by AMK57802.1 or AMK57689.1.
- Gly-Cys + H2O <-> Glycine + L-Cysteine in the cytosol. Gly-Cys aminopeptidase (EC 3.4.11.2), encoded by AMK57802.1 or AMK57689.1.
- gly-glu-L + H2O <-> L-Glutamate + Glycine in the cytosol. methionyl aminopeptidase, encoded by AMK57802.1 or AMK57689.1.
- 10-Formyltetrahydrofolate + ATP + L-Glutamate -> Phosphate + 10-Formyl-THF-L-glutamate + ADP + H+ in the cytosol. 10-Formyltetrahydrofolate:L-glutamate ligase (ADP-forming) (EC 6.3.2.12, 6.3.2.17), encoded by AMK57883.1 and AMK57883.1.
- H2O + ala-L-glu-L <-> L-Glutamate + L-Alanine in the cytosol. methionyl aminopeptidase, encoded by AMK57802.1 or AMK57689.1.
- H2O + ala-L-Thr-L <-> L-Threonine + L-Alanine in the cytosol. methionyl aminopeptidase, encoded by AMK57802.1 or AMK57689.1.
- Ala-Gln + H2O <-> L-Alanine + L-Glutamine in the cytosol. aminopeptidase (EC 3.4.13.18), encoded by AMK57802.1 or AMK57689.1.
- H2O + ala-L-asp-L <-> L-Alanine + L-Aspartate in the cytosol. aminopeptidase (EC 3.4.13.18), encoded by AMK57802.1 or AMK57689.1.
- Ala-His + H2O <-> L-Alanine + L-Histidine in the cytosol. aminopeptidase (EC 3.4.13.18), encoded by AMK57802.1 or AMK57689.1.
- met-L-ala-L + H2O + H+ <-> L-Alanine + L-Methionine in the cytosol. methionyl aminopeptidase, encoded by AMK57802.1 or AMK57689.1.
- H2O + Gly-Met <-> Glycine + L-Methionine in the cytosol. aminopeptidase (EC 3.4.13.18), encoded by AMK57802.1 or AMK57689.1.
- Gly-Leu + H2O <-> Glycine + L-Leucine in the cytosol. Gly-Leu aminopeptidase (EC 3.4.11.2), encoded by AMK57802.1 or AMK57689.1.
- H2O + gly-asn-L <-> Glycine + L-Asparagine in the cytosol. methionyl aminopeptidase, encoded by AMK57802.1 or AMK57689.1.
- 1-Acyl-sn-glycero-3-phosphoethanolamine hexadec-9-enoyl + H2O <-> Glycerophosphoethanolamine + hexadecenoate + H+ in the cytosol. Lysophospholipase L1 (2-acylglycerophosphoethanolamine, n-C16:1) (periplasm) (EC 3.1.1.5), encoded by AMK57315.1.
- 2-Acyl-sn-glycero-3-phosphoethanolamine dodecanoyl + H2O <-> H+ + Glycerophosphoethanolamine + ddca in the cytosol. Lysophospholipase L2 (2-acylglycerophosphoethanolamine, n-C12:0) (EC 3.1.1.5), encoded by AMK57315.1.
- L-2-Lysophosphatidylethanolamine + H2O <-> H+ + Glycerophosphoethanolamine + octadecenoate in the cytosol. Lysophospholipase L1 (2-acylglycerophosphoethanolamine, n-C18:1) (periplasm) (EC 3.1.1.5), encoded by AMK57315.1.
- 2-Acyl-sn-glycero-3-phosphoethanolamine (n-C16:0) + H2O <-> Palmitate + H+ + Glycerophosphoethanolamine in the cytosol. Lysophospholipase L2 (2-acylglycerophosphoethanolamine, n-C16:0) (EC 3.1.1.5), encoded by AMK57315.1.
- 1-hexadecanoyl-sn-glycerol 3-phosphate + H2O <-> 2 H+ + Glycerol-3-phosphate + Palmitate in the cytosol. Lysophospholipase L1 (2-acylglycerophosphotidate, n-C16:0) (periplasm) (EC 3.1.1.5), encoded by AMK57315.1.
- Glycerol-3-phosphate + CDP-1,2-diisopentadecanoylglycerol <-> Diisopentadecanoylphosphatidylglycerophosphate + CMP in the cytosol. isopentadecanoyl-CDPdiacylglycerol:sn-glycerol-3-phosphate 3-phosphatidyltransferase (EC 2.7.8.5), encoded by AMK57933.1.
- 2-dodecanoyl-sn-glycerol 3-phosphate + H2O <-> ddca + 2 H+ + Glycerol-3-phosphate in the cytosol. Lysophospholipase L2 (2-acylglycerophosphotidate, n-C12:0) (EC 3.1.1.5), encoded by AMK57315.1.
- 1-dodecanoyl-sn-glycerol 3-phosphate + H2O <-> H+ + Glycerol-3-phosphate + ddca in the cytosol. Lysophospholipase L1 (2-acylglycerophosphotidate, n-C12:0) (periplasm) (EC 3.1.1.5), encoded by AMK57315.1.
- 2-octadec-11-enoyl-sn-glycerol 3-phosphate + H2O <-> octadecenoate + 2 H+ + Glycerol-3-phosphate in the cytosol. Lysophospholipase L2 (2-acylglycerophosphotidate, n-C18:1) (EC 3.1.1.5), encoded by AMK57315.1.
- 1-octadec-11-enoyl-sn-glycerol 3-phosphate + H2O <-> 2 H+ + Glycerol-3-phosphate + octadecenoate in the cytosol. Lysophospholipase L1 (2-acylglycerophosphotidate, n-C18:1) (periplasm) (EC 3.1.1.5), encoded by AMK57315.1.
- CDP-1,2-dianteisopentadecanoylglycerol + Glycerol-3-phosphate <-> Dianteisopentadecanoylphosphatidylglycerophosphate + CMP in the cytosol. anteisopentadecanoyl-CDPdiacylglycerol:sn-glycerol-3-phosphate 3-phosphatidyltransferase (EC 2.7.8.5), encoded by AMK57933.1.
- CDP-1,2-dihexadecanoylglycerol + Glycerol-3-phosphate <-> Phosphatidylglycerophosphate dihexadecanoyl + CMP in the cytosol. Phosphatidylglycerol synthase (n-C16:0) (EC 2.7.8.5), encoded by AMK57933.1.
- CDP-1,2-dioctadec-11-enoylglycerol + Glycerol-3-phosphate <-> Phosphatidylglycerophosphate dioctadec-11-enoyl + CMP in the cytosol. Phosphatidylglycerol synthase (n-C18:1) (EC 2.7.8.5), encoded by AMK57933.1.
- 2-octadecanoyl-sn-glycerol 3-phosphate + H2O <-> ocdca + 2 H+ + Glycerol-3-phosphate in the cytosol. Lysophospholipase L2 (2-acylglycerophosphotidate, n-C18:0) (EC 3.1.1.5), encoded by AMK57315.1.
- 1-octadecanoyl-sn-glycerol 3-phosphate + H2O <-> H+ + Glycerol-3-phosphate + ocdca in the cytosol. Lysophospholipase L1 (2-acylglycerophosphotidate, n-C18:0) (periplasm) (EC 3.1.1.5), encoded by AMK57315.1.
- Glycerol-3-phosphate + CDP-1,2-diisohexadecanoylglycerol <-> Diisohexadecanoylphosphatidylglycerophosphate + CMP in the cytosol. isohexadecanoyl-CDPdiacylglycerol:sn-glycerol-3-phosphate 3-phosphatidyltransferase (EC 2.7.8.5), encoded by AMK57933.1.
- 2-hexadec-9-enoyl-sn-glycerol 3-phosphate + H2O <-> 2 H+ + Glycerol-3-phosphate + hexadecenoate in the cytosol. Lysophospholipase L2 (2-acylglycerophosphotidate, n-C16:1) (EC 3.1.1.5), encoded by AMK57315.1.
- Glycerol-3-phosphate + CDP-1,2-dioctadecanoylglycerol <-> Phosphatidylglycerophosphate dioctadecanoyl + CMP in the cytosol. Phosphatidylglycerol synthase (n-C18:0) (EC 2.7.8.5), encoded by AMK57933.1.
- H2O + Phosphatidylglycerophosphate dioctadecanoyl -> Phosphate + H+ + Phosphatidylglycerol dioctadecanoyl in the cytosol. phosphatidylglycerol phosphate phosphatase (n-C18:0) (EC 3.1.3.27), no gene assigned.
- 2 Phosphatidylglycerol dioctadecanoyl -> Glycerol + Stearoylcardiolipin (B. subtilis) in the cytosol. stearoyl-cardiolipin synthase, no gene assigned.
- 2-hexadecanoyl-sn-glycerol 3-phosphate + H2O <-> 2 H+ + Glycerol-3-phosphate + Palmitate in the cytosol. Lysophospholipase L2 (2-acylglycerophosphotidate, n-C16:0) (EC 3.1.1.5), encoded by AMK57315.1.
- Glycerol-3-phosphate + CDP-1,2-ditetradec-7-enoylglycerol <-> Phosphatidylglycerophosphate ditetradec-7-enoyl + CMP in the cytosol. Phosphatidylglycerol synthase (n-C14:1) (EC 2.7.8.5), encoded by AMK57933.1.
- 2-tetradecanoyl-sn-glycerol 3-phosphate + H2O <-> 2 H+ + Glycerol-3-phosphate + Myristic acid in the cytosol. Lysophospholipase L2 (2-acylglycerophosphotidate, n-C14:0) (EC 3.1.1.5), encoded by AMK57315.1.
- Glycerophosphoserine + H2O <-> L-Serine + H+ + Glycerol-3-phosphate in the cytosol. Glycerophosphodiester phosphodiesterase (Glycerophosphoserine) (EC 3.1.4.46), encoded by AMK57253.1.
- L-Serine + Homocysteine <-> Cystathionine + H2O in the cytosol. L-Serine hydro-lyase (adding homocysteine) (EC 4.2.1.22), encoded by AMK57770.1.
- H2O + Cystathionine -> NH3 + Pyruvate + Homocysteine in the cytosol. Cystathionine L-homocysteine-lyase (deaminating) (EC 4.4.1.8), encoded by AMK58514.1.
- UTP + Pyruvate -> UDP + Phosphoenolpyruvate + H+ in the cytosol. UTP:pyruvate 2-O-phosphotransferase (EC 2.7.1.40), encoded by AMK58286.1.
- Pyruvate + CTP -> Phosphoenolpyruvate + H+ + CDP in the cytosol. CTP:pyruvate 2-O-phosphotransferase (EC 2.7.1.40), encoded by AMK58286.1.
- L-Serine + CDP-1,2-dioctadecanoylglycerol -> CMP + 2 H+ + phosphatidylserine dioctadecanoyl in the cytosol. Phosphatidylserine syntase (n-C18:0) (EC 2.7.8.8), no gene assigned.
- phosphatidylserine dioctadecanoyl + 2 H+ -> CO2 + phosphatidylethanolamine dioctadecanoyl in the cytosol. Phosphatidylserine decarboxylase (n-C18:0) (EC 4.1.1.65), no gene assigned.
- Glycerol-3-phosphate + CDP-1,2-dianteisoheptadecanoylglycerol <-> Dianteisoheptadecanoylphosphatidylglycerophosphate + CMP in the cytosol. anteisoheptadecanoyl-CDPdiacylglycerol:sn-glycerol-3-phosphate 3-phosphatidyltransferase (EC 2.7.8.5), encoded by AMK57933.1.
- CDP-1,2-ditetradecanoylglycerol + Glycerol-3-phosphate <-> Phosphatidylglycerophosphate ditetradecanoyl + CMP in the cytosol. Phosphatidylglycerol synthase (n-C14:0) (EC 2.7.8.5), encoded by AMK57933.1.
- CDP-1,2-diisoheptadecanoylglycerol + Glycerol-3-phosphate <-> Diisoheptadecanoylphosphatidylglycerophosphate + CMP in the cytosol. isoheptadecanoyl-CDPdiacylglycerol:sn-glycerol-3-phosphate 3-phosphatidyltransferase (EC 2.7.8.5), encoded by AMK57933.1.
- 1-hexadec-9-enoyl-sn-glycerol 3-phosphate + H2O <-> 2 H+ + Glycerol-3-phosphate + hexadecenoate in the cytosol. Lysophospholipase L1 (2-acylglycerophosphotidate, n-C16:1) (periplasm) (EC 3.1.1.5), encoded by AMK57315.1.
- Glycerol-3-phosphate + CDP-1,2-diisotetradecanoylglycerol <-> Diisotetradecanoylphosphatidylglycerophosphate + CMP in the cytosol. isotetradecanoyl-CDPdiacylglycerol:sn-glycerol-3-phosphate 3-phosphatidyltransferase (EC 2.7.8.5), encoded by AMK57933.1.
- H2O + 1-tetradecanoyl-sn-glycerol 3-phosphate <-> H+ + Glycerol-3-phosphate + Myristic acid in the cytosol. Lysophospholipase L1 (2-acylglycerophosphotidate, n-C14:0) (periplasm) (EC 3.1.1.5), encoded by AMK57315.1.
- Glycerol-3-phosphate + CDP-1,2-didodecanoylglycerol <-> Phosphatidylglycerophosphate didodecanoyl + CMP in the cytosol. Phosphatidylglycerol synthase (n-C12:0) (EC 2.7.8.5), encoded by AMK57933.1.
- Glycerol-3-phosphate + CDP-1,2-dihexadec-9-enoylglycerol <-> Phosphatidylglycerophosphate dihexadec-9-enoyl + CMP in the cytosol. Phosphatidylglycerol synthase (n-C16:1) (EC 2.7.8.5), encoded by AMK57933.1.
- 2-Acyl-sn-glycero-3-phosphoethanolamine tetradecanoyl + H2O <-> Myristic acid + H+ + Glycerophosphoethanolamine in the cytosol. Lysophospholipase L2 (2-acylglycerophosphoethanolamine, n-C14:0) (EC 3.1.1.5), encoded by AMK57315.1.
- 2-Acyl-sn-glycero-3-phosphoethanolamine octadec-11-enoyl + H2O <-> H+ + Glycerophosphoethanolamine + octadecenoate in the cytosol. Lysophospholipase L2 (2-acylglycerophosphoethanolamine, n-C18:1) (EC 3.1.1.5), encoded by AMK57315.1.
- 2-Acyl-sn-glycero-3-phosphoethanolamine (n-C18:0) + H2O <-> H+ + Glycerophosphoethanolamine + ocdca in the cytosol. Lysophospholipase L2 (2-acylglycerophosphoethanolamine, n-C18:0) (EC 3.1.1.5), encoded by AMK57315.1.
- 1-Acyl-sn-glycero-3-phosphoethanolamine tetradecanoyl + H2O <-> H+ + Glycerophosphoethanolamine + Myristic acid in the cytosol. Lysophospholipase L1 (2-acylglycerophosphoethanolamine, n-C14:0) (periplasm) (EC 3.1.1.5), encoded by AMK57315.1.
- 1-Acyl-sn-glycero-3-phosphoethanolamine dodecanoyl + H2O <-> H+ + Glycerophosphoethanolamine + ddca in the cytosol. Lysophospholipase L1 (2-acylglycerophosphoethanolamine, n-C12:0) (periplasm) (EC 3.1.1.5), encoded by AMK57315.1.
- 1-Acyl-sn-glycero-3-phosphoethanolamine hexadecanoyl + H2O <-> H+ + Palmitate + Glycerophosphoethanolamine in the cytosol. Lysophospholipase L1 (2-acylglycerophosphoethanolamine, n-C16:0) (periplasm) (EC 3.1.1.5), encoded by AMK57315.1.
- 1-Acyl-sn-glycero-3-phosphoglycerol hexadecanoyl + H2O <-> H+ + Palmitate + Glycerophosphoglycerol in the cytosol. Lysophospholipase L1 (2-acylglycerophosphoglycerol, n-C16:0) (periplasm) (EC 3.1.1.5), encoded by AMK57315.1.
- 2-Acyl-sn-glycero-3-phosphoglycerol hexadecanoyl + H2O <-> H+ + Palmitate + Glycerophosphoglycerol in the cytosol. Lysophospholipase L2 (2-acylglycerophosphoglycerol, n-C16:0) (EC 3.1.1.5), encoded by AMK57315.1.
- Glycerophosphoglycerol + H2O -> Glycerol + H+ + Glycerol-3-phosphate in the cytosol. Glycerophosphodiester phosphodiesterase (Glycerophosphoglycerol) (EC 3.1.4.46), encoded by AMK57253.1.
- 1-Acyl-sn-glycero-3-phosphoglycerol hexadec-9-enoyl + H2O <-> H+ + Glycerophosphoglycerol + hexadecenoate in the cytosol. Lysophospholipase L1 (2-acylglycerophosphoglycerol, n-C16:1) (periplasm) (EC 3.1.1.5), encoded by AMK57315.1.
- 2-Acyl-sn-glycero-3-phosphoglycerol dodecanoyl + H2O <-> H+ + ddca + Glycerophosphoglycerol in the cytosol. Lysophospholipase L2 (2-acylglycerophosphoglycerol, n-C12:0) (EC 3.1.1.5), encoded by AMK57315.1.
- 1-Acyl-sn-glycero-3-phosphoglycerol dodecanoyl + H2O <-> H+ + ddca + Glycerophosphoglycerol in the cytosol. Lysophospholipase L1 (2-acylglycerophosphoglycerol, n-C12:0) (periplasm) (EC 3.1.1.5), encoded by AMK57315.1.
- 1-Acyl-sn-glycero-3-phosphoglycerol octadecanoyl + H2O <-> H+ + ocdca + Glycerophosphoglycerol in the cytosol. Lysophospholipase L1 (2-acylglycerophosphoglycerol, n-C18:0) (periplasm) (EC 3.1.1.5), encoded by AMK57315.1.
- 2-Acyl-sn-glycero-3-phosphoglycerol octadecanoyl + H2O <-> H+ + ocdca + Glycerophosphoglycerol in the cytosol. Lysophospholipase L2 (2-acylglycerophosphoglycerol, n-C18:0) (EC 3.1.1.5), encoded by AMK57315.1.
- 1-Acyl-sn-glycero-3-phosphoglycerol tetradec-7-enoyl + H2O <-> H+ + Glycerophosphoglycerol + tetradecenoate in the cytosol. Lysophospholipase L1 (2-acylglycerophosphoglycerol, n-C14:1) (periplasm) (EC 3.1.1.5), encoded by AMK57315.1.
- 2-Acyl-sn-glycero-3-phosphoglycerol tetradecanoyl + H2O <-> H+ + Glycerophosphoglycerol + Myristic acid in the cytosol. Lysophospholipase L2 (2-acylglycerophosphoglycerol, n-C14:0) (EC 3.1.1.5), encoded by AMK57315.1.
- 2-Acyl-sn-glycero-3-phosphoglycerol octadec-11-enoyl + H2O <-> H+ + Glycerophosphoglycerol + octadecenoate in the cytosol. Lysophospholipase L2 (2-acylglycerophosphoglycerol, n-C18:1) (EC 3.1.1.5), encoded by AMK57315.1.
- 1-Acyl-sn-glycero-3-phosphoglycerol tetradecanoyl + H2O <-> H+ + Glycerophosphoglycerol + Myristic acid in the cytosol. Lysophospholipase L1 (2-acylglycerophosphoglycerol, n-C14:0) (periplasm) (EC 3.1.1.5), encoded by AMK57315.1.
- 1-Acyl-sn-glycero-3-phosphoglycerol octadec-11-enoyl + H2O <-> H+ + Glycerophosphoglycerol + octadecenoate in the cytosol. Lysophospholipase L1 (2-acylglycerophosphoglycerol, n-C18:1) (periplasm) (EC 3.1.1.5), encoded by AMK57315.1.
- 2-Acyl-sn-glycero-3-phosphoglycerol hexadec-9-enoyl + H2O <-> H+ + Glycerophosphoglycerol + hexadecenoate in the cytosol. Lysophospholipase L2 (2-acylglycerophosphoglycerol, n-C16:1) (EC 3.1.1.5), encoded by AMK57315.1.
- ATP + CoA + hexadecenoate -> Hexadecenoyl-CoA + PPi + AMP in the cytosol. fatty-acid--CoA ligase (hexadecenoate), peroxisomal, encoded by AMK58041.1 or AMK58059.1 or AMK58145.1 or AMK57573.1.
- 2-Acyl-sn-glycero-3-phosphoethanolamine hexadec-9-enoyl + H2O <-> H+ + Glycerophosphoethanolamine + hexadecenoate in the cytosol. Lysophospholipase L2 (2-acylglycerophosphoethanolamine, n-C16:1) (EC 3.1.1.5), encoded by AMK57315.1.
- 1-Acyl-sn-glycero-3-phosphoethanolamine tetradec-7-enoyl + H2O <-> H+ + Glycerophosphoethanolamine + tetradecenoate in the cytosol. Lysophospholipase L1 (2-acylglycerophosphoethanolamine, n-C14:1) (periplasm) (EC 3.1.1.5), encoded by AMK57315.1.